GCA_000026225.1 (dienerlab/2026_strain_course): fatty acid elongation -- saturated
Organism: an organism or community that the file does not name
88 reactions and 11 genes.

reaction | equation | compartment | EC | gene rule | PMID
Dodecanoyl-[acyl-carrier protein]:malonyl-CoA C-acyltransferase(decarboxylating, oxoacyl- and enoyl-reducing) | H+ + NADH + (2E)-Dodecenoyl-[acp] → NAD + Dodecanoyl-ACP | cytosol | 1.3.1.9 | CU928158_2_1190 or CU928158_2_1570 or CU928158_2_42 | -
dodecanoyl-[acyl-carrier-protein]:malonyl-[acyl-carrier-protein] C-acyltransferase (decarboxylating) | H+ + Dodecanoyl-ACP + Malonyl-acyl-carrierprotein- → CO2 + 3-oxotetradecanoyl-acp + ACP | cytosol | 2.3.1.179, 2.3.1.41 | CU928158_2_1190 or CU928158_2_1733 or CU928158_2_1737 or CU928158_2_3296 or CU928158_2_42 or CU928158_2_777 | -
(3R)-3-Hydroxytetradecanoyl-[acyl-carrier-protein]:NADP+ oxidoreductase | NADP + HMA ⇌ H+ + NADPH + 3-oxotetradecanoyl-acp | cytosol | 1.1.1.100 | CU928158_2_1190 or CU928158_2_1735 or CU928158_2_3295 or CU928158_2_42 | -
(3R)-3-Hydroxybutanoyl-[acyl-carrier-protein] hydro-lyase | (R)-3-Hydroxybutanoyl-[acyl-carrier protein] → H2O + But-2-enoyl-[acyl-carrier protein] | cytosol | 4.2.1.59 | CU928158_2_1016 or CU928158_2_195 | -
Butyryl-[acyl-carrier protein]:malonyl-CoA C-acyltransferase(decarboxylating, oxoacyl- and enoyl-reducing) | H+ + NADH + But-2-enoyl-[acyl-carrier protein] → NAD + Butyryl-ACP | cytosol | 1.3.1.9 | CU928158_2_1190 or CU928158_2_1570 or CU928158_2_42 | -
butyryl-[acyl-carrier protein]:malonyl-[acyl-carrier-protein] C-acyltransferase (decarboxylating) | H+ + Butyryl-ACP + Malonyl-acyl-carrierprotein- → CO2 + 3-Oxohexanoyl-[acp] + ACP | cytosol | 2.3.1.179, 2.3.1.41 | CU928158_2_1190 or CU928158_2_1733 or CU928158_2_1737 or CU928158_2_3296 or CU928158_2_42 or CU928158_2_777 | -
(3R)-3-Hydroxyhexanoyl-[acyl-carrier-protein]:NADP+ oxidoreductase | NADP + D-3-Hydroxyhexanoyl-[acp] ⇌ H+ + NADPH + 3-Oxohexanoyl-[acp] | cytosol | 1.1.1.100 | CU928158_2_1190 or CU928158_2_1735 or CU928158_2_3295 or CU928158_2_42 | -
Butyryl-[acyl-carrier protein]:malonyl-CoA C-acyltransferase(decarboxylating, oxoacyl- and enoyl-reducing and thioester-hydrolysing) | H+ + NADPH + But-2-enoyl-[acyl-carrier protein] → NADP + Butyryl-ACP | cytosol | 1.3.1.10, 1.3.1.104, 1.3.1.39 | CU928158_2_1570 | -
3-hydroxyacyl-[acyl-carrier-protein] dehydratase (n-C4:0) | (R)-3-Hydroxyacyl-[acyl-carrier protein] ⇌ H2O + But-2-enoyl-[acyl-carrier protein] | cytosol | 4.2.1.59 | CU928158_2_1016 or CU928158_2_195 | -
(3R)-3-Hydroxybutanoyl-[acyl-carrier-protein] hydro-lyase | D-3-Hydroxyhexanoyl-[acp] ⇌ H2O + (2E)-Hexenoyl-[acp] | cytosol | 4.2.1.59 | CU928158_2_1016 or CU928158_2_1190 or CU928158_2_195 or CU928158_2_42 | -
Hexanoyl-[acyl-carrier protein]:malonyl-CoA C-acyltransferase(decarboxylating, oxoacyl- and enoyl-reducing) | H+ + NADH + (2E)-Hexenoyl-[acp] → NAD + Hexanoyl-ACP | cytosol | 1.3.1.9 | CU928158_2_1190 or CU928158_2_1570 or CU928158_2_42 | -
hexanoyl-[acyl-carrier protein]:malonyl-[acyl-carrier-protein] C-acyltransferase (decarboxylating) | H+ + Hexanoyl-ACP + Malonyl-acyl-carrierprotein- → CO2 + 3-oxooctanoyl-acp + ACP | cytosol | 2.3.1.179, 2.3.1.41 | CU928158_2_1190 or CU928158_2_1733 or CU928158_2_1737 or CU928158_2_3296 or CU928158_2_42 or CU928158_2_777 | -
(3R)-3-Hydroxyoctanoyl-[acyl-carrier-protein]:NADP+ oxidoreductase | NADP + (R)-3-Hydroxyoctanoyl-[acyl-carrier protein] ⇌ H+ + NADPH + 3-oxooctanoyl-acp | cytosol | 1.1.1.100 | CU928158_2_1190 or CU928158_2_1735 or CU928158_2_3295 or CU928158_2_42 | -
Hexanoyl-[acyl-carrier protein]:oxoacyl- and enoyl-reducing and thioester-hydrolysing) | H+ + NADPH + (2E)-Hexenoyl-[acp] → NADP + Hexanoyl-ACP | cytosol | 1.3.1.10, 1.3.1.104, 1.3.1.39 | CU928158_2_1190 or CU928158_2_1570 or CU928158_2_42 | -
(3R)-3-Hydroxypalmitoyl-[acyl-carrier-protein] hydro-lyase | R-3-hydroxypalmitoyl-acyl-carrierprotein- ⇌ H2O + (2E)-Hexadecenoyl-[acp] | cytosol | 4.2.1.59 | CU928158_2_1016 or CU928158_2_1190 or CU928158_2_195 or CU928158_2_42 | -
Hexadecanoyl-[acyl-carrier protein]:malonyl-CoA C-acyltransferase(decarboxylating, oxoacyl- and enoyl-reducing) | H+ + NADH + (2E)-Hexadecenoyl-[acp] → NAD + hexadecanoyl-acp | cytosol | 1.3.1.9 | CU928158_2_1190 or CU928158_2_1570 or CU928158_2_42 | -
Hexadecanoyl-[acyl-carrier protein:malonyl-CoA C-acyltransferase(decarboxylating, oxoacyl- and enoyl-reducing and thioester-hydrolysing) | H+ + NADPH + (2E)-Hexadecenoyl-[acp] → NADP + hexadecanoyl-acp | cytosol | 1.3.1.10, 1.3.1.104, 1.3.1.39 | CU928158_2_1190 or CU928158_2_1570 or CU928158_2_42 | -
trans hexadecenoyl-[acp] reductase | H+ + NADH + (2E)-Hexadecenoyl-[acp] → NAD + Palmitoyl-ACP | cytosol | 1.3.1.9 | CU928158_2_1570 | -
3-oxoacyl-[acyl-carrier-protein] synthase (n-C18:0) | H+ + Malonyl-acyl-carrierprotein- + Palmitoyl-ACP → CO2 + ACP + 3-Oxooctadecanoyl-[acyl-carrier protein] | cytosol | 2.3.1.179, 2.3.1.41 | CU928158_2_1733 or CU928158_2_3296 or CU928158_2_777 | -
3-oxoacyl-[acyl-carrier-protein] reductase (n-C18:0) | H+ + NADPH + 3-Oxooctadecanoyl-[acyl-carrier protein] ⇌ NADP + R-3-Hydroxyoctadecanoyl-acyl-carrierprotein- | cytosol | 1.1.1.100 | CU928158_2_1735 or CU928158_2_3295 | -
3-hydroxyacyl-[acyl-carrier-protein] dehydratase (n-C18:0) | R-3-Hydroxyoctadecanoyl-acyl-carrierprotein- → H2O + trans-octadec-2-enoyl-[acyl-carrier protein] | cytosol | 4.2.1.59 | CU928158_2_1016 or CU928158_2_195 | -
trans hexadecenoyl-[acp] reductase (NADPH, B-specific) | H+ + NADPH + (2E)-Hexadecenoyl-[acp] ⇌ NADP + Palmitoyl-ACP | cytosol | 1.3.1.10, 1.3.1.104, 1.3.1.39 | CU928158_2_1570 | -
(3R)-3-Hydroxybutanoyl-[acyl-carrier-protein] hydro-lyase | (R)-3-Hydroxyoctanoyl-[acyl-carrier protein] → H2O + (2E)-Octenoyl-[acp] | cytosol | 4.2.1.59 | CU928158_2_1016 or CU928158_2_1190 or CU928158_2_195 or CU928158_2_42 | -
Octanoyl-[acyl-carrier protein]:malonyl-CoA C-acyltransferase(decarboxylating, oxoacyl- and enoyl-reducing) | H+ + NADH + (2E)-Octenoyl-[acp] → NAD + Octanoyl-ACP | cytosol | 1.3.1.9 | CU928158_2_1190 or CU928158_2_1570 or CU928158_2_42 | -
Octanoyl-[acyl-carrier protein]:malonyl-[acyl-carrier-protein] C-acyltransferase (decarboxylating) | H+ + Octanoyl-ACP + Malonyl-acyl-carrierprotein- → CO2 + 3-oxodecanoyl-acp + ACP | cytosol | 2.3.1.179, 2.3.1.41 | CU928158_2_1190 or CU928158_2_1733 or CU928158_2_1737 or CU928158_2_3296 or CU928158_2_42 or CU928158_2_777 | -
(3R)-3-Hydroxydecanoyl-[acyl-carrier-protein]:NADP+ oxidoreductase | H+ + NADPH + 3-oxodecanoyl-acp → NADP + (R)-3-Hydroxydecanoyl-[acyl-carrier protein] | cytosol | 1.1.1.100 | CU928158_2_1190 or CU928158_2_1735 or CU928158_2_3295 or CU928158_2_42 | -
(3R)-3-Hydroxybutanoyl-[acyl-carrier-protein] hydro-lyase | (R)-3-Hydroxydecanoyl-[acyl-carrier protein] ⇌ H2O + (2E)-Decenoyl-[acp] | cytosol | 4.2.1.59 | CU928158_2_1016 or CU928158_2_1190 or CU928158_2_195 or CU928158_2_42 | -
Decanoyl-[acyl-carrier protein]:malonyl-CoA C-acyltransferase(decarboxylating, oxoacyl- and enoyl-reducing) | H+ + NADH + (2E)-Decenoyl-[acp] → NAD + Decanoyl-ACP | cytosol | 1.3.1.9 | CU928158_2_1190 or CU928158_2_1570 or CU928158_2_42 | -
Decanoyl-[acyl-carrier protein]:malonyl-[acyl-carrier-protein] C-acyltransferase (decarboxylating) | H+ + Decanoyl-ACP + Malonyl-acyl-carrierprotein- → CO2 + 3-oxododecanoyl-acp + ACP | cytosol | 2.3.1.179, 2.3.1.41 | CU928158_2_1190 or CU928158_2_1733 or CU928158_2_1737 or CU928158_2_3296 or CU928158_2_42 or CU928158_2_777 | -
(3R)-3-Hydroxydodecanoyl-[acyl-carrier-protein]:NADP+ oxidoreductase | NADP + D-3-Hydroxydodecanoyl-[acp] ⇌ H+ + NADPH + 3-oxododecanoyl-acp | cytosol | 1.1.1.100 | CU928158_2_1190 or CU928158_2_1735 or CU928158_2_3295 or CU928158_2_42 | -
Decanoyl-[acyl-carrier protein]:malonyl-CoA C-acyltransferase(decarboxylating, oxoacyl- and enoyl-reducing and thioester-hydrolysing) | H+ + NADPH + (2E)-Decenoyl-[acp] → NADP + Decanoyl-ACP | cytosol | 1.3.1.10, 1.3.1.104, 1.3.1.39 | CU928158_2_1190 or CU928158_2_1570 or CU928158_2_42 | -
Octanoyl-[acyl-carrier protein]:malonyl-CoA C-acyltransferase(decarboxylating, oxoacyl- and enoyl-reducing and thioester-hydrolysing) | H+ + NADPH + (2E)-Octenoyl-[acp] → NADP + Octanoyl-ACP | cytosol | 1.3.1.10, 1.3.1.104, 1.3.1.39 | CU928158_2_1190 or CU928158_2_1570 or CU928158_2_42 | -
(3R)-3-Hydroxypalmitoyl-[acyl-carrier-protein] hydro-lyase | HMA ⇌ H2O + (2E)-Tetradecenoyl-[acp] | cytosol | 4.2.1.59 | CU928158_2_1016 or CU928158_2_1190 or CU928158_2_195 or CU928158_2_42 | -
Tetradecanoyl-[acyl-carrier protein]:malonyl-CoA C-acyltransferase(decarboxylating, oxoacyl- and enoyl-reducing) | H+ + NADH + (2E)-Tetradecenoyl-[acp] → NAD + Myristoyl-ACP | cytosol | 1.3.1.9 | CU928158_2_1190 or CU928158_2_1570 or CU928158_2_42 | -
Tetradecanoyl-[acyl-carrier protein]:malonyl-[acyl-carrier-protein] C-acyltransferase (decarboxylating) | H+ + Myristoyl-ACP + Malonyl-acyl-carrierprotein- → CO2 + 3-oxohexadecanoyl-acp + ACP | cytosol | 2.3.1.179, 2.3.1.41 | CU928158_2_1190 or CU928158_2_1733 or CU928158_2_1737 or CU928158_2_3296 or CU928158_2_42 or CU928158_2_777 | -
(3R)-3-Hydroxypalmitoyl-[acyl-carrier-protein]:NADP+ oxidoreductase | NADP + R-3-hydroxypalmitoyl-acyl-carrierprotein- ⇌ H+ + NADPH + 3-oxohexadecanoyl-acp | cytosol | 1.1.1.100 | CU928158_2_1190 or CU928158_2_1735 or CU928158_2_3295 or CU928158_2_42 | -
Tetradecanoyl-[acyl-carrier protein]:malonyl-CoA C-acyltransferase(decarboxylating, oxoacyl- and enoyl-reducing and thioester-hydrolysing) | H+ + NADPH + (2E)-Tetradecenoyl-[acp] → NADP + Myristoyl-ACP | cytosol | 1.3.1.10, 1.3.1.104, 1.3.1.39 | CU928158_2_1190 or CU928158_2_1570 or CU928158_2_42 | -
(3R)-3-Hydroxybutanoyl-[acyl-carrier protein]:NADP+ oxidoreductase | NADP + (R)-3-Hydroxybutanoyl-[acyl-carrier protein] ⇌ H+ + NADPH + Acetoacetyl-ACP | cytosol | 1.1.1.100 | CU928158_2_1190 or CU928158_2_1735 or CU928158_2_3295 or CU928158_2_42 | -
Acyl-[acyl-carrier-protein]:malonyl-[acyl-carrier-protein] C-acyltransferase (decarboxylating) | H+ + Malonyl-acyl-carrierprotein- + Acetyl-ACP → CO2 + Acetoacetyl-ACP + ACP | cytosol | 2.3.1.179, 2.3.1.41 | CU928158_2_1190 or CU928158_2_1733 or CU928158_2_1737 or CU928158_2_3296 or CU928158_2_42 or CU928158_2_777 | -
Dodecanoyl-[acyl-carrier protein]: malonyl-CoA C-acyltransferase(decarboxylating, oxoacyl- and enoyl-reducing and thioester-hydrolysing) | H+ + NADPH + (2E)-Dodecenoyl-[acp] → NADP + Dodecanoyl-ACP | cytosol | 1.3.1.10, 1.3.1.104, 1.3.1.39 | CU928158_2_1190 or CU928158_2_1570 or CU928158_2_42 | -
4-methyl-3-oxo-hexanoyl-ACP:NADP+ oxidoreductase | H+ + NADPH + 4-methyl-3-oxo-hexanoyl-ACP ⇌ NADP + 4-methyl-3-hydroxy-hexanoyl-ACP | cytosol | 1.1.1.100 | CU928158_2_1735 or CU928158_2_3295 | -
6-methyl-3-oxo-octanoyl-ACP:NADP+ oxidoreductase | H+ + NADPH + 6-methyl-3-oxo-octanoyl-ACP ⇌ NADP + 6-methyl-3-hydroxy-octanoyl-ACP | cytosol | 1.1.1.100 | CU928158_2_1735 or CU928158_2_3295 | -
8-methyl-3-oxo-decanoyl-ACP:NADP+ oxidoreductase | H+ + NADPH + 8-methyl-3-oxo-decanoyl-ACP ⇌ NADP + 8-methyl-3-hydroxy-decanoyl-ACP | cytosol | 1.1.1.100 | CU928158_2_1735 or CU928158_2_3295 | -
10-methyl-3-oxo-dodecanoyl-ACP:NADP+ oxidoreductase | H+ + NADPH + 10-methyl-3-oxo-dodecanoyl-ACP ⇌ NADP + 10-methyl-3-hydroxy-dodecanoyl-ACP | cytosol | 1.1.1.100 | CU928158_2_1735 or CU928158_2_3295 | -
12-methyl-3-oxo-tetra-decanoyl-ACP:NADP+ oxidoreductase | H+ + NADPH + 12-methyl-3-oxo-tetra-decanoyl-ACP ⇌ NADP + 12-methyl-3-hydroxy-tetra-decanoyl-ACP | cytosol | 1.1.1.100 | CU928158_2_1735 or CU928158_2_3295 | -
14-methyl-3-oxo-hexa-decanoyl-ACP:NADP+ oxidoreductase | H+ + NADPH + 14-methyl-3-oxo-hexa-decanoyl-ACP ⇌ NADP + 14-methyl-3-hydroxy-hexa-decanoyl-ACP | cytosol | 1.1.1.100 | CU928158_2_1735 or CU928158_2_3295 | -
5-methyl-3-oxo-hexanoyl-ACP:NADP+ oxidoreductase | H+ + NADPH + 5-methyl-3-oxo-hexanoyl-ACP ⇌ NADP + 5-methyl-3-hydroxy-hexanoyl-ACP | cytosol | 1.1.1.100 | CU928158_2_1735 or CU928158_2_3295 | -
7-methyl-3-oxo-octanoyl-ACP:NADP+ oxidoreductase | H+ + NADPH + 7-methyl-3-oxo-octanoyl-ACP ⇌ NADP + 7-methyl-3-hydroxy-octanoyl-ACP | cytosol | 1.1.1.100 | CU928158_2_1735 or CU928158_2_3295 | -
9-methyl-3-oxo-decanoyl-ACP:NADP+ oxidoreductase | H+ + NADPH + 9-methyl-3-oxo-decanoyl-ACP ⇌ NADP + 9-methyl-3-hydroxy-decanoyl-ACP | cytosol | 1.1.1.100 | CU928158_2_1735 or CU928158_2_3295 | -
11-methyl-3-oxo-dodecanoyl-ACP:NADP+ oxidoreductase | H+ + NADPH + 11-methyl-3-oxo-dodecanoyl-ACP ⇌ NADP + 11-methyl-3-hydroxy-dodecanoyl-ACP | cytosol | 1.1.1.100 | CU928158_2_1735 or CU928158_2_3295 | -
13-methyl-3-oxo-tetra-decanoyl-ACP:NADP+ oxidoreductase | H+ + NADPH + 13-methyl-3-oxo-tetra-decanoyl-ACP ⇌ NADP + 13-methyl-3-hydroxy-tetra-decanoyl-ACP | cytosol | 1.1.1.100 | CU928158_2_1735 or CU928158_2_3295 | -
15-methyl-3-oxo-hexa-decanoyl-ACP:NADP+ oxidoreductase | H+ + NADPH + 15-methyl-3-oxo-hexa-decanoyl-ACP ⇌ NADP + 15-methyl-3-hydroxy-hexa-decanoyl-ACP | cytosol | 1.1.1.100 | CU928158_2_1735 or CU928158_2_3295 | -
4-methyl-3-oxo-pentanoyl-ACP:NADP+ oxidoreductase | H+ + NADPH + 4-methyl-3-oxo-pentanoyl-ACP ⇌ NADP + 4-methyl-3-hydroxy-pentanoyl-ACP | cytosol | 1.1.1.100 | CU928158_2_1735 or CU928158_2_3295 | -
6-methyl-3-oxo-heptanoyl-ACP:NADP+ oxidoreductase | H+ + NADPH + 6-methyl-3-oxo-heptanoyl-ACP ⇌ NADP + 6-methyl-3-hydroxy-heptanoyl-ACP | cytosol | 1.1.1.100 | CU928158_2_1735 or CU928158_2_3295 | -
8-methyl-3-oxo-nonanoyl-ACP:NADP+ oxidoreductase | H+ + NADPH + 8-methyl-3-oxo-nonanoyl-ACP ⇌ NADP + 8-methyl-3-hydroxy-nonanoyl-ACP | cytosol | 1.1.1.100 | CU928158_2_1735 or CU928158_2_3295 | -
10-methyl-3-oxo-undecanoyl-ACP:NADP+ oxidoreductase | H+ + NADPH + 10-methyl-3-oxo-undecanoyl-ACP ⇌ NADP + 10-methyl-3-hydroxy-undecanoyl-ACP | cytosol | 1.1.1.100 | CU928158_2_1735 or CU928158_2_3295 | -
12-methyl-3-oxo-tridecanoyl-ACP:NADP+ oxidoreductase | H+ + NADPH + 12-methyl-3-oxo-tridecanoyl-ACP ⇌ NADP + 12-methyl-3-hydroxy-tridecanoyl-ACP | cytosol | 1.1.1.100 | CU928158_2_1735 or CU928158_2_3295 | -
14-methyl-3-oxo-pentadecanoyl-ACP:NADP+ oxidoreductase | H+ + NADPH + 14-methyl-3-oxo-pentadecanoyl-ACP ⇌ NADP + 14-methyl-3-hydroxy-pentadecanoyl-ACP | cytosol | 1.1.1.100 | CU928158_2_1735 or CU928158_2_3295 | -
3-Hydroxyoctodecanoyl-ACP:NADP+ oxidoreductase | H+ + NADPH + 3-Oxooctodecanoyl-ACP ⇌ NADP + 3-Hydroxyoctodecanoyl-ACP | cytosol | 1.1.1.100 | CU928158_2_1735 or CU928158_2_3295 | -
acyl-[acyl-carrier-protein]:NAD+ oxidoreductase | H+ + NADH + trans-2,3-Dehydroacyl-[acyl-carrier protein] → NAD + Acyl-[acyl-carrier protein] | cytosol | 1.3.1.9 | CU928158_2_1570 | -
Acyl-[acyl-carrier protein]:NADP+ oxidoreductase (A-specific) | H+ + NADPH + trans-2,3-Dehydroacyl-[acyl-carrier protein] → NADP + Acyl-[acyl-carrier protein] | cytosol | 1.3.1.10, 1.3.1.104, 1.3.1.39 | CU928158_2_1570 | -
(3R)-3-Hydroxypalmitoyl-[acyl-carrier protein] hydro-lyase | R-3-hydroxypalmitoyl-acyl-carrierprotein- ⇌ H2O + 2-Hexadecenoyl-[acyl-carrier protein] | cytosol | 4.2.1.59 | CU928158_2_1016 or CU928158_2_195 | -
rxn07579 | H+ + NADH + (2E)-Octadecenoyl-[acp] → NAD + Stearoyl-[acyl-carrier protein] | cytosol | 1.3.1.9 | CU928158_2_1570 | -
3-oxoacyl-[acyl-carrier-protein] synthase (n-C12:1) | H+ + Malonyl-acyl-carrierprotein- + cis-dec-3-enoyl-[acyl-carrier protein] → CO2 + ACP + 3-oxo-cis-dodec-5-enoyl-[acyl-carrier protein] | cytosol | 2.3.1.179, 2.3.1.41 | CU928158_2_1733 or CU928158_2_3296 or CU928158_2_777 | -
3-oxoacyl-[acyl-carrier-protein] reductase (n-C12:1) | H+ + NADPH + 3-oxo-cis-dodec-5-enoyl-[acyl-carrier protein] ⇌ NADP + (R)-3-hydroxy-cis-dodec-5-enoyl-[acyl-carrier protein] | cytosol | 1.1.1.100 | CU928158_2_1735 or CU928158_2_3295 | -
3-hydroxyacyl-[acyl-carrier-protein] dehydratase (n-C12:1) | (R)-3-hydroxy-cis-dodec-5-enoyl-[acyl-carrier protein] → H2O + trans-3-cis-5-dodecenoyl-[acyl-carrier protein] | cytosol | 4.2.1.59 | CU928158_2_1016 or CU928158_2_195 | -
enoyl-[acyl-carrier-protein] reductase (NADH) (n-C12:1) | H+ + NADH + trans-3-cis-5-dodecenoyl-[acyl-carrier protein] ⇌ NAD + cis-dodec-5-enoyl-[acyl-carrier protein] | cytosol | 1.3.1.9 | CU928158_2_1570 | -
3-oxoacyl-[acyl-carrier-protein] synthase (n-C14:1) | H+ + Malonyl-acyl-carrierprotein- + cis-dodec-5-enoyl-[acyl-carrier protein] → CO2 + ACP + 3-oxo-cis-myristol-7-eoyl-[acyl-carrier protein] | cytosol | 2.3.1.179, 2.3.1.41 | CU928158_2_1733 or CU928158_2_3296 or CU928158_2_777 | -
3-oxoacyl-[acyl-carrier-protein] reductase (n-C14:1) | H+ + NADPH + 3-oxo-cis-myristol-7-eoyl-[acyl-carrier protein] ⇌ NADP + (R)-3-hydroxy-cis-myristol-7-eoyl-[acyl-carrier protein] | cytosol | 1.1.1.100 | CU928158_2_1735 or CU928158_2_3295 | -
3-hydroxyacyl-[acyl-carrier-protein] dehydratase (n-C14:1) | (R)-3-hydroxy-cis-myristol-7-eoyl-[acyl-carrier protein] → H2O + trans-3-cis-7-myristoleoyl-[acyl-carrier protein] | cytosol | 4.2.1.59 | CU928158_2_1016 or CU928158_2_195 | -
enoyl-[acyl-carrier-protein] reductase (NADH) (n-C14:1) | H+ + NADH + trans-3-cis-7-myristoleoyl-[acyl-carrier protein] ⇌ NAD + Tetradecenoyl-ACP | cytosol | 1.3.1.9 | CU928158_2_1570 | -
3-oxoacyl-[acyl-carrier-protein] synthase (n-C16:1) | H+ + Malonyl-acyl-carrierprotein- + Tetradecenoyl-ACP → CO2 + ACP + 3-oxo-cis-palm-9-eoyl-[acyl-carrier protein] | cytosol | 2.3.1.179, 2.3.1.41 | CU928158_2_1733 or CU928158_2_3296 or CU928158_2_777 | -
3-oxoacyl-[acyl-carrier-protein] reductase (n-C16:1) | H+ + NADPH + 3-oxo-cis-palm-9-eoyl-[acyl-carrier protein] ⇌ NADP + (R)-3-hydroxy-cis-palm-9-eoyl-[acyl-carrier protein] | cytosol | 1.1.1.100 | CU928158_2_1735 or CU928158_2_3295 | -
3-hydroxyacyl-[acyl-carrier-protein] dehydratase (n-C16:1) | (R)-3-hydroxy-cis-palm-9-eoyl-[acyl-carrier protein] → H2O + trans-3-cis-9-palmitoleoyl-[acyl-carrier protein] | cytosol | 4.2.1.59 | CU928158_2_1016 or CU928158_2_195 | -
enoyl-[acyl-carrier-protein] reductase (NADH) (n-C16:1) | H+ + NADH + trans-3-cis-9-palmitoleoyl-[acyl-carrier protein] ⇌ NAD + Hexadecenoyl-ACP | cytosol | 1.3.1.9 | CU928158_2_1570 | -
3-oxoacyl-[acyl-carrier-protein] synthase (n-C18:1) | H+ + Malonyl-acyl-carrierprotein- + Hexadecenoyl-ACP → CO2 + ACP + 3-oxo-cis-vacc-11-enoyl-[acyl-carrier protein] | cytosol | 2.3.1.179, 2.3.1.41 | CU928158_2_1733 or CU928158_2_3296 or CU928158_2_777 | -
3-oxoacyl-[acyl-carrier-protein] reductase (n-C18:1) | H+ + NADPH + 3-oxo-cis-vacc-11-enoyl-[acyl-carrier protein] ⇌ NADP + (R)-3-hydroxy-cis-vacc-11-enoyl-[acyl-carrier protein] | cytosol | 1.1.1.100 | CU928158_2_1735 or CU928158_2_3295 | -
3-hydroxyacyl-[acyl-carrier-protein] dehydratase (n-C18:1) | (R)-3-hydroxy-cis-vacc-11-enoyl-[acyl-carrier protein] → H2O + trans-3-cis-11-vacceoyl-[acyl-carrier protein] | cytosol | 4.2.1.59 | CU928158_2_1016 or CU928158_2_195 | -
enoyl-[acyl-carrier-protein] reductase (NADH) (n-C18:1) | H+ + NADH + trans-3-cis-11-vacceoyl-[acyl-carrier protein] ⇌ NAD + Octadecenoyl-ACP | cytosol | 1.3.1.9 | CU928158_2_1570 | -
enoyl-[acyl-carrier-protein] reductase (NADPH) (n-C18:1) | H+ + NADPH + trans-3-cis-11-vacceoyl-[acyl-carrier protein] ⇌ NADP + Octadecenoyl-ACP | cytosol | 1.3.1.10, 1.3.1.104, 1.3.1.39 | CU928158_2_1570 | -
enoyl-[acyl-carrier-protein] reductase (NADPH) (n-C16:1) | H+ + NADPH + trans-3-cis-9-palmitoleoyl-[acyl-carrier protein] ⇌ NADP + Hexadecenoyl-ACP | cytosol | 1.3.1.10, 1.3.1.104, 1.3.1.39 | CU928158_2_1570 | -
enoyl-[acyl-carrier-protein] reductase (NADPH) (n-C14:1) | H+ + NADPH + trans-3-cis-7-myristoleoyl-[acyl-carrier protein] ⇌ NADP + Tetradecenoyl-ACP | cytosol | 1.3.1.10, 1.3.1.104, 1.3.1.39 | CU928158_2_1570 | -
enoyl-[acyl-carrier-protein] reductase (NADPH) (n-C12:1) | H+ + NADPH + trans-3-cis-5-dodecenoyl-[acyl-carrier protein] ⇌ NADP + cis-dodec-5-enoyl-[acyl-carrier protein] | cytosol | 1.3.1.10, 1.3.1.104, 1.3.1.39 | CU928158_2_1570 | -
b-ketoacyl synthetase (Iso-C14:0) | 12 H+ + 8 NADPH + 4 Malonyl-acyl-carrierprotein- + Iso-C6:0 ACP → 4 H2O + 4 CO2 + 8 NADP + 4 ACP + Iso-C14:0 ACP | cytosol | 2.3.1.179, 2.3.1.41 | CU928158_2_1733 or CU928158_2_3296 or CU928158_2_777 | -
b-ketoacyl synthetase (Iso-C15:0) | 12 H+ + 8 NADPH + 4 Malonyl-acyl-carrierprotein- + Iso-C7:0 ACP → 4 H2O + 4 CO2 + 8 NADP + 4 ACP + iso-C15:0 ACP | cytosol | 2.3.1.179, 2.3.1.41 | CU928158_2_1733 or CU928158_2_3296 or CU928158_2_777 | -
b-ketoacyl synthetase (C15:0) | 15 H+ + 10 NADPH + 5 Malonyl-acyl-carrierprotein- + Fatty Acid (n-C5:0 ACP) → 5 H2O + 5 CO2 + 10 NADP + 5 ACP + pentadecanoyl-ACP (n-C15:0ACP) | cytosol | 2.3.1.179, 2.3.1.41 | CU928158_2_1733 or CU928158_2_3296 or CU928158_2_777 | -
b-ketoacyl synthetase (Iso-C16:0) | 15 H+ + 10 NADPH + 5 Malonyl-acyl-carrierprotein- + Iso-C6:0 ACP → 5 H2O + 5 CO2 + 10 NADP + 5 ACP + Iso-C16:0 ACP | cytosol | 2.3.1.179, 2.3.1.41 | CU928158_2_1733 or CU928158_2_3296 or CU928158_2_777 | -
b-ketoacyl synthetase (C17:0) | 18 H+ + 12 NADPH + 6 Malonyl-acyl-carrierprotein- + Fatty Acid (n-C5:0 ACP) → 6 H2O + 6 CO2 + 12 NADP + 6 ACP + heptadecanoyl-ACP (n-C17:0ACP) | cytosol | 2.3.1.179, 2.3.1.41 | CU928158_2_1733 or CU928158_2_3296 or CU928158_2_777 | -